Fatty acid desaturation (even-chain) in Homo sapiens
Subsystem of blankName (saracardoso/Metabolic_Models), a genome-scale metabolic model of Homo sapiens. It holds 12 reactions and 6 genes.

1. MAR02281, EC 1.14.19.1
   H+ + myristoyl-CoA + NADPH + O2 => (9E)-tetradecenoyl-CoA + 2 H2O + NADP+  (cytosol)
   Genes: SCD or SCD5 Closed in the default model.

2. MAR02282, EC 1.14.19.1
   H+ + myristoyl-CoA + NADPH + O2 => (7Z)-tetradecenoyl-CoA + 2 H2O + NADP+  (cytosol)
   Genes: SCD or SCD5 Closed in the default model.

3. MAR02284, EC 1.14.19.1
   H+ + myristoyl-CoA + NADPH + O2 => 5-tetradecenoyl-CoA + 2 H2O + NADP+  (cytosol)
   Genes: SCD or SCD5 Closed in the default model.

4. MAR02286, EC 1.14.19.1
   H+ + NADPH + O2 + palmitoyl-CoA => 2 H2O + NADP+ + palmitoleoyl-CoA  (cytosol)
   Genes: SCD or SCD5 Closed in the default model.

5. MAR02287, EC 1.14.19.1
   H+ + NADPH + O2 + palmitoyl-CoA => 7-hexadecenoyl-CoA + 2 H2O + NADP+  (cytosol)
   Genes: SCD or SCD5 Closed in the default model.

6. MAR02292, EC 1.14.19.1
   H+ + NADPH + O2 + stearoyl-CoA => (13Z)-octadecenoyl-CoA + 2 H2O + NADP+  (cytosol)
   Genes: SCD or SCD5 Closed in the default model.

7. MAR02293, EC 1.14.19.1
   H+ + NADPH + O2 + stearoyl-CoA => cis-vaccenoyl-CoA + 2 H2O + NADP+  (cytosol)
   Genes: SCD or SCD5 Closed in the default model.

8. MAR02294, EC 1.14.19.1
   H+ + NADPH + O2 + stearoyl-CoA => 2 H2O + NADP+ + oleoyl-CoA  (cytosol)
   Genes: SCD or SCD5 or FADS6 Closed in the default model.

9. MAR02359, EC 1.14.19.-
   H+ + NADPH + O2 + oleoyl-CoA => (6Z,9Z)-octadecadienoyl-CoA + 2 H2O + NADP+  (cytosol)
   Genes: FADS2 or FADS1 or FADS3 Closed in the default model.

10. MAR02295, EC 1.14.19.1
   H+ + NADPH + O2 + stearoyl-CoA => (9E)-octadecenoyl-CoA + 2 H2O + NADP+  (cytosol)
   Genes: SCD or SCD5 Closed in the default model.

11. MAR02296, EC 1.14.19.1
   H+ + NADPH + O2 + stearoyl-CoA => (7Z)-octadecenoyl-CoA + 2 H2O + NADP+  (cytosol)
   Genes: SCD or SCD5

12. MAR02365, EC 1.14.19.-
   (8Z,11Z)-eicosadienoyl-CoA + H+ + NADPH + O2 => (5Z,8Z,11Z)-eicosatrienoyl-CoA + 2 H2O + NADP+  (cytosol)
   Genes: FADS2 or FADS1 or FADS3 Closed in the default model.

Genes: SCD, SCD5, FADS6, FADS2, FADS1, FADS3